One subsystem of AGORA2 Staphylococcus aureus M0103, a genome-scale metabolic model of Staphylococcus aureus M0103, version 2.01: 3 reactions and 1 gene.

reaction | equation | compartment | EC | gene rule | PMID
salicylate,NADH:oxygen oxidoreductase | 4-Hydroxymethylsalicylate + 2 H+ + NADH + O2 -> 4-Hydroxymethylcatechol + CO2 + H2O + NAD+ | cytosol | 1.14.13.1 | SWQ_RS04830 | -
salicylate,NADH:oxygen oxidoreductase | 2 H+ + m-Cresotic acid + NADH + O2 -> 4-Methylcatechol + CO2 + H2O + NAD+ | cytosol | 1.14.13.1 | SWQ_RS04830 | -
salicylate,NADH:oxygen oxidoreductase | 3-Methylsalicylate + 2 H+ + NADH + O2 -> 3-Methylcatechol + CO2 + H2O + NAD+ | cytosol | 1.14.13.1 | SWQ_RS04830 | -

Subsystem: Naphthalene degradation